KBase model GCF_001652485.1: Valine, leucine and isoleucine degradation
Organism: Brucella pseudogrignonensis
25 reactions and 25 genes.
The model file names no subsystems; reactions are grouped by the subsystem or pathway that their identifiers have in BiGG, VMH, KEGG or MetaCyc, so a group may be only a fragment of its pathway.

1. Propanoyl-CoA:carbon-dioxide ligase (ADP-forming) (rxn01355_c0), EC 6.4.1.3
   ATP + Propionyl-CoA + H2CO3 => ADP + Phosphate + H+ + D-methylmalonyl-CoA  (cytosol)
   Genes: A8A54_RS05535 or A8A54_RS05530

2. Methylmalonyl-CoA epimerase (rxn01996_c0), EC 5.1.99.1
   L-methylmalonyl-CoA <=> D-methylmalonyl-CoA  (cytosol)
   Genes: A8A54_RS03660

3. (2S,3S)-3-hydroxy-2-methylbutanoyl-CoA:NAD+ oxidoreductase (rxn02933_c0), EC 1.1.1.178, 1.1.1.35
   NAD + 2-methyl-3-hydroxy-butyryl-CoA <=> NADH + H+ + 2-Methylacetoacetyl-CoA  (cytosol)
   Genes: A8A54_RS15280 and A8A54_RS07895 and A8A54_RS12090

4. acetyl-CoA:propanoyl-CoA 2-C-acetyltransferase (rxn00676_c0), EC 2.3.1.16, 2.3.1.9
   Acetyl-CoA + Propionyl-CoA <=> CoA + 2-Methylacetoacetyl-CoA  (cytosol)
   Genes: A8A54_RS07890 and A8A54_RS15285

5. 2-methylpropanoyl-CoA:enzyme N6-(dihydrolipoyl)lysine S-(2-methylpropanoyl)transferase (rxn01925_c0), EC 2.3.1.168
   Dihydrolipoamide + Isobutyryl-CoA <=> CoA + S-(2-Methylpropionyl)-dihydrolipoamide  (cytosol)
   Genes: A8A54_RS13965 and A8A54_RS12105

6. rxn07431 (rxn07431_c0), EC 1.2.4.4
   Lipoamide + 2-Methyl-1-hydroxypropyl-TPP <=> TPP + S-(2-Methylpropionyl)-dihydrolipoamide  (cytosol)
   Genes: A8A54_RS13975 and A8A54_RS13970 and A8A54_RS12095

7. rxn07434 (rxn07434_c0), EC 1.2.4.4
   TPP + H+ + 3MOP => CO2 + 2-Methyl-1-hydroxybutyl-TPP  (cytosol)
   Genes: A8A54_RS13975 and A8A54_RS13970 and A8A54_RS12095

8. rxn07435 (rxn07435_c0), EC 1.2.4.4
   Lipoamide + 2-Methyl-1-hydroxybutyl-TPP <=> TPP + S-(2-Methylbutanoyl)-dihydrolipoamide-E  (cytosol)
   Genes: A8A54_RS13975 and A8A54_RS13970 and A8A54_RS12095

9. rxn07433 (rxn07433_c0), EC 1.2.4.4
   Lipoamide + 3-Methyl-1-hydroxybutyl-TPP <=> TPP + S-(3-Methylbutanoyl)-dihydrolipoamide-E  (cytosol)
   Genes: A8A54_RS13975 and A8A54_RS13970 and A8A54_RS12095

10. rxn07430 (rxn07430_c0), EC 1.2.4.4
   TPP + H+ + 3-Methyl-2-oxobutanoate => CO2 + 2-Methyl-1-hydroxypropyl-TPP  (cytosol)
   Genes: A8A54_RS13975 and A8A54_RS13970 and A8A54_RS12095

11. rxn07432 (rxn07432_c0), EC 1.2.4.4
   TPP + H+ + 4MOP <=> CO2 + 3-Methyl-1-hydroxybutyl-TPP  (cytosol)
   Genes: A8A54_RS13975 and A8A54_RS13970 and A8A54_RS12095

12. 3-methylbutanoyl-CoA:enzyme N6-(dihydrolipoyl)lysine S-(3-methylbutanoyl)transferase (rxn06586_c0), EC 2.3.1.168
   Dihydrolipoamide + Isovaleryl-CoA <=> CoA + S-(3-Methylbutanoyl)-dihydrolipoamide-E  (cytosol)
   Genes: A8A54_RS13965 and A8A54_RS12105

13. (S)-2-methylbutanoyl-CoA:enzyme N6-(dihydrolipoyl)lysine S-(2-methylbutanoyl)transferase (rxn06335_c0), EC 2.3.1.168
   Dihydrolipoamide + 2-Methylbutyryl-CoA <=> CoA + S-(2-Methylbutanoyl)-dihydrolipoamide-E  (cytosol)
   Genes: A8A54_RS13965 and A8A54_RS12105

14. (S)-3-Hydroxy-3-methylglutaryl-CoA hydro-lyase (trans-3-methylglutaconyl-CoA-forming) (rxn01504_c0), EC 4.2.1.18
   HMG-CoA <=> H2O + 3-Methylglutaconyl-CoA  (cytosol)
   Genes: A8A54_RS18385

15. 3-Methylcrotonoyl-CoA:carbon-dioxide ligase (ADP-forming) (rxn02889_c0), EC 6.4.1.4
   ATP + H2CO3 + Dimethylacryloyl-CoA <=> ADP + Phosphate + H+ + 3-Methylglutaconyl-CoA  (cytosol)
   Genes: A8A54_RS18375 or A8A54_RS18370

16. L-Isoleucine:2-oxoglutarate aminotransferase (rxn01575_c0), EC 2.6.1.42
   2-Oxoglutarate + L-Isoleucine <=> L-Glutamate + 3MOP  (cytosol)
   Genes: A8A54_RS07150 and A8A54_RS14430

17. L-Valine:2-oxoglutarate aminotransferase (rxn00903_c0), EC 2.6.1.42, 2.6.1.6
   2-Oxoglutarate + L-Valine <=> L-Glutamate + 3-Methyl-2-oxobutanoate  (cytosol)
   Genes: A8A54_RS07150 and A8A54_RS14430

18. L-Leucine:2-oxoglutarate aminotransferase (rxn00806_c0), EC 2.6.1.42, 2.6.1.6, 2.6.1.67
   2-Oxoglutarate + L-Leucine <=> L-Glutamate + 4MOP  (cytosol)
   Genes: A8A54_RS07150 and A8A54_RS14430

19. (S)-3-Hydroxyisobutyryl-CoA hydro-lyase (rxn02949_c0), EC 4.2.1.17
   H2O + Methacrylyl-CoA <=> (S)-3-Hydroxyisobutyryl-CoA  (cytosol)
   Genes: A8A54_RS01840 and A8A54_RS12445

20. (S)-3-Hydroxyisobutyryl-CoA hydrolase (rxn03433_c0), EC 3.1.2.4
   H2O + (S)-3-Hydroxyisobutyryl-CoA => CoA + H+ + 3-Hydroxyisobutyrate  (cytosol)
   Genes: A8A54_RS03300

21. (2S,3S)-3-Hydroxy-2-methylbutanoyl-CoA hydro-liase (rxn02934_c0), EC 4.2.1.17
   2-methyl-3-hydroxy-butyryl-CoA <=> H2O + Tiglyl-CoA  (cytosol)
   Genes: (A8A54_RS01840 and A8A54_RS12445) or A8A54_RS15280

22. Branched-chain acyl-CoA dehydrogenase (rxn02270_c0), EC 1.3.99.12
   FADH2 + Tiglyl-CoA => FAD + H+ + 2-Methylbutyryl-CoA  (cytosol)
   Genes: A8A54_RS19025

23. 3-Methylbutanoyl-CoA:(acceptor) 2,3-oxidoreductase (rxn02866_c0), EC 1.3.8.4, 1.3.99.10, 1.3.99.3
   FADH2 + Dimethylacryloyl-CoA => FAD + H+ + Isovaleryl-CoA  (cytosol)
   Genes: A8A54_RS18365

24. L-Alanine:3-oxopropanoate aminotransferase (rxn02925_c0), EC 2.6.1.18
   L-Alanine + 3-Oxo-2-methylpropanoate <=> Pyruvate + L-3-Amino-isobutyrate  (cytosol)
   Genes: A8A54_RS07745

25. (R)-Methylmalonyl-CoA CoA-carbonylmutase (rxn00602_c0), EC 5.4.99.2
   L-methylmalonyl-CoA <=> Succinyl-CoA  (cytosol)
   Genes: A8A54_RS05540